Mismatch repair - Paenibacillus sp. FSL R7-0331
KEGG pathway paee03430
Organism: Paenibacillus sp. FSL R7-0331 (Prokaryotes > Bacteria > Bacilli > Paenibacillus)
Projected from a reference pathway through KEGG orthologs, so not all of it need apply to this organism.
Class: Genetic Information Processing > Replication and repair

Genes
R70331_17355: DNA mismatch repair protein MutS [K03555]
R70331_09105: recombination and DNA strand exchange inhibitor protein [K07456]
R70331_31220: DNA mismatch repair protein MutS [K07456]
R70331_17345: DNA mismatch repair protein MutL [K03572]
R70331_01430: ATP-dependent DNA helicase UvrD [K03657; EC 5.6.2.4]
R70331_04245: helicase [K03657; EC 5.6.2.4]
R70331_13285: helicase [K03657; EC 5.6.2.4]
R70331_24175: helicase UvrD [K03657; EC 5.6.2.4]
R70331_28720: ATP-dependent DNA helicase PcrA [K03657; EC 5.6.2.4]
R70331_21350: exodeoxyribonuclease VII large subunit [K03601; EC 3.1.11.6]
R70331_21345: exodeoxyribonuclease VII small subunit [K03602; EC 3.1.11.6]
R70331_24235: single-stranded DNA exonuclease [K07462; EC 3.1.-.-]
R70331_31230: single-stranded DNA-binding protein [K03111]
R70331_10195: DNA polymerase III subunit alpha [K02337; EC 2.7.7.7]
polC (R70331_18315): DNA polymerase III PolC [K03763; EC 2.7.7.7]
R70331_00015: DNA polymerase III subunit beta [K02338; EC 2.7.7.7]
R70331_00625: DNA polymerase III subunit gamma/tau [K02343; EC 2.7.7.7]
R70331_23970: DNA polymerase III subunit delta [K02340; EC 2.7.7.7]
R70331_00105: ATPase [K02341; EC 2.7.7.7]
R70331_06690: DNA polymerase III subunit epsilon [K02342; EC 2.7.7.7]
R70331_11285: DNA polymerase III subunit epsilon [K02342; EC 2.7.7.7]
R70331_28715: NAD-dependent DNA ligase LigA [K01972; EC 6.5.1.2]
